AGORA2 Fusobacterium nucleatum subsp nucleatum ATCC 25586: CoA synthesis
Organism: Fusobacterium nucleatum subsp nucleatum ATCC 25586
9 reactions and 8 genes.

1. 2 dehydropantoate formaldehyde lyase 3 methyl 2 oxobutanoate forming
   2-Dehydropantoate <=> 3-methyl-2-oxobutanoate + formaldehyde  (cytosol)
   Genes: g.191.peg.13
   MetaNetX MNXR7147

2. acyl-carrier protein synthase, EC 2.7.8.7
   apoprotein + Coenzyme A => acyl carrier protein + proton + adenosine 3,5-bismonophosphate(4-)  (cytosol)
   Genes: ((g.191.peg.1730)) or ((g.191.peg.546))
   MetaNetX MNXR81542

3. Pantothenate Kinase, EC 2.7.1.33
   ATP + (R)-Pantothenate => D-4-Phosphopantothenate + ADP + proton  (cytosol)
   Genes: 190304.8.1324_9.peg
   Rhea 16376; KEGG R03018; MetaNetX MNXR103050

4. Phosphopantothenate-Cysteine Ligase, EC 6.3.2.-, 6.3.2.5
   D-4-Phosphopantothenate + ATP + L-cysteine => N-((R)-4-Phosphopantothenoyl)-L-cysteine + AMP + proton + Diphosphate  (cytosol)
   Genes: g.191.peg.18
   Rhea 25159; KEGG R04230; MetaNetX MNXR103120

5. Phosphopantothenoylcysteine Decarboxylase, EC 4.1.1.36
   N-((R)-4-Phosphopantothenoyl)-L-cysteine + proton => Carbon dioxide + Pantetheine 4-phosphate  (cytosol)
   Genes: 190304.8.1274.peg
   Rhea 16796; KEGG R03269; MetaNetX MNXR103098

6. Phosphopantetheine Adenylyltransferase (Ec 2.7.7.3)
   ATP + proton + Pantetheine 4-phosphate => Dephospho-CoA + Diphosphate  (cytosol)
   Genes: 190304.8.736_15.peg
   MetaNetX MNXR4514

7. Dephospho Coenzyme A Kinase, EC 2.7.1.24
   ATP + Dephospho-CoA => ADP + Coenzyme A + proton  (cytosol)
   Genes: 190304.8.407_12.peg
   Rhea 18248; KEGG R00130; MetaNetX MNXR97762

8. ATP:Pantothenate 4-Phosphotransferase, EC 2.7.1.33
   ATP + pantetheine <=> ADP + proton + Pantetheine 4-phosphate  (cytosol)
   Genes: 190304.8.1324_9.peg
   MetaNetX MNXR5843

9. (R)-4-Phosphopantothenate:L-Cysteine Ligase Ec:6.3.2.5
   D-4-Phosphopantothenate + CTP + L-cysteine => N-((R)-4-Phosphopantothenoyl)-L-cysteine + CMP + proton + Diphosphate  (cytosol)
   Genes: 190304.8.1274.peg
   MetaNetX MNXR4400